Core_model_1_0_0_alpha (Subasree514/Flux_Simulations): lysinedegradationII
Organism: an organism or community that the file does not name
3 reactions.

1. 2-KETO-ADIPATE-DEHYDROG-RXN:NIL
   CO-A + 2K-ADIPATE + NAD → CARBON-DIOXIDE + GLUTARYL-COA + NADH  (mitochondrion)

2. ALLYSINE-DEHYDROG-RXN:NIL, EC 1.2.1.31
   H2O + Allysine + NAD → 2 H+ + NADH + L-2-aminoadipate  (cytoplasm)

3. 2-AMINOADIPATE-AMINOTRANSFERASE-RXN:2-aminoadipate aminotransferase, EC 2.6.1.39
   2-KETOGLUTARATE + L-2-aminoadipate → L-Glutamate + 2K-ADIPATE  (cytoplasm)